412418.11 (emmamglass/Bacterial_Pathogens_GENRE_Database): Purine metabolism
Organism: Borrelia recurrentis A1
53 reactions and 53 genes.
The model file names no subsystems; reactions are grouped by the subsystem or pathway that their identifiers have in BiGG, VMH, KEGG or MetaCyc, so a group may be only a fragment of its pathway.
Gene identifiers with a prefix, such as bre:BRE_351, appear to be sequence matches in KEGG and can belong to other species.

1. GTP:pyruvate 2-O-phosphotransferase (rxn35442_c), EC 2.7.1.40
   GDP + Phosphoenolpyruvate + H+ ⇌ Pyruvate + GTP  (cytosol)
   Genes: bre:BRE_351

2. dATP:pyruvate O2-phosphotransferase (rxn35430_c), EC 2.7.1.40
   dGDP + Phosphoenolpyruvate + H+ ⇌ dGTP + Pyruvate  (cytosol)
   Genes: bre:BRE_351

3. dATP:pyruvate 2-O-phosphotransferase (rxn35439_c), EC 2.7.1.40
   dADP + Phosphoenolpyruvate + H+ ⇌ dATP + Pyruvate  (cytosol)
   Genes: bre:BRE_351

4. Dadp Phosphotransferase (rxn31847_c), EC 2.7.4.6
   ATP + dADP ⇌ ADP + dATP  (cytosol)
   Genes: bre:BRE_469

5. 2'-Deoxyguanosine 5'-triphosphate diphosphohydrolase (rxn32974_c), EC 3.6.1.-, 3.6.1.19
   H2O + dGTP → dGMP + PPi + 2 H+  (cytosol)
   Genes: bre:BRE_247

6. Dgmp Phosphotransferase (rxn32939_c), EC 2.7.4.12, 2.7.4.8
   ATP + H+ + dGMP ⇌ ADP + dGDP  (cytosol)
   Genes: btg:BTB_502p06140

7. 2'-Deoxyguanosine 5'-diphosphate:oxidized-thioredoxin (rxn30429_c), EC 1.17.4.1
   GDP + trdrd ⇌ H2O + dGDP + trdox  (cytosol)
   Genes: pzi:CWO85_01355 or bdu:BDU_1075 or bre:BRE_1046

8. Dgdp Phosphotransferase (rxn33383_c), EC 2.7.4.6
   ATP + dGDP ⇌ ADP + dGTP  (cytosol)
   Genes: bre:BRE_469

9. 2'-Deoxyadenosine 5'-diphosphate:oxidized-thioredoxin (rxn30428_c), EC 1.17.4.1
   ADP + trdrd ⇌ H2O + dADP + trdox  (cytosol)
   Genes: pzi:CWO85_01355 or bdu:BDU_1075 or bre:BRE_1046

10. Atp:Damp Phosphotransferase (rxn32473_c), EC 2.7.4.11, 2.7.4.3
   dAMP + ATP + H+ ⇌ ADP + dADP  (cytosol)
   Genes: bre:BRE_415

11. Adenylokinase (rxn27685_c), EC 2.7.4.3
   ATP + AMP + H+ ⇌ 2 ADP  (cytosol)
   Genes: bre:BRE_415

12. AMP polynucleotidylexotransferase (rxn38266_c), EC 2.7.7.19, 2.7.7.48, 2.7.7.6
   PPi → ATP  (cytosol)
   Genes: stq:Spith_1259 or bre:BRE_386 or bre:BRE_387 or bre:BRE_508

13. Gtp:Rna Guanylyltransferase (Dna-Directed) (rxn05846_c), EC 2.7.7.48, 2.7.7.6
   PPi → GTP  (cytosol)
   Genes: stq:Spith_1259 or bre:BRE_386 or bre:BRE_387 or bre:BRE_508

14. Deoxyadenosine 5'-Triphosphate:Dna Deoxynucleotidyltransferase (Dna-Directed) (rxn05816_c), EC 2.7.7.7
   PPi → dATP  (cytosol)
   Genes: bre:BRE_438 or kbs:EPA93_43445 or bre:BRE_457 or bre:BRE_772 or bre:BRE_466 or cau:Caur_1621 or bre:BRE_553 or sns:VC03_03310 or bre:BRE_585

15. Deoxyguanosine 5'-Triphosphate:Dna Deoxynucleotidyltransferase (Dna-Directed) (rxn05817_c), EC 2.7.7.7
   PPi → dGTP  (cytosol)
   Genes: bre:BRE_438 or kbs:EPA93_43445 or bre:BRE_457 or bre:BRE_772 or bre:BRE_466 or cau:Caur_1621 or bre:BRE_553 or sns:VC03_03310 or bre:BRE_585

16. 6-N-(1,2-Dicarboxyethyl)Amp Amp-Lyase (rxn35698_c), EC 4.3.2.2
   SAICAR ⇌ Fumarate + AICAR  (cytosol)
   Genes: bre:BRE_424

17. 6-N-(1,2-dicarboxyethyl)AMP AMP-lyase (rxn27708_c), EC 4.3.2.2
   Adenylosuccinate ⇌ AMP + Fumarate  (cytosol)
   Genes: bre:BRE_424

18. 10-Formyltetrahydrofolate:5'-phosphoribosyl-5-amino-4- (rxn27692_c), EC 2.1.2.3
   10-Formyltetrahydrofolate + AICAR ⇌ FAICAR + Tetrahydrofolate  (cytosol)

19. IMP 1,2-hydrolase (decyclizing) (rxn00832_c), EC 2.1.2.3, 3.5.4.10
   FAICAR → H2O + IMP  (cytosol)

20. IMP dehydrogenase (rxn27944_c), EC 1.1.1.205
   H2O + NAD + IMP ⇌ NADH + H+ + XMP  (cytosol)
   Genes: bdu:BDU_1143 or egv:EGCR1_12365 or bcw:Q7M_1368 or bre:BRE_1109

21. Gmp Synthetase (rxn27919_c), EC 6.3.4.1, 6.3.5.2
   XMP + ATP + NH3 → GMP + PPi + AMP + 3 H+  (cytosol)
   Genes: bdu:BDU_1142 or bre:BRE_1108

22. Guanylate Kinase (rxn32176_c), EC 2.7.4.8
   ATP + H+ + GMP ⇌ ADP + GDP  (cytosol)
   Genes: btg:BTB_502p06140

23. GMP synthase (rxn38134_c), EC 6.3.5.2
   H2O + ATP + L-Glutamine + XMP → PPi + AMP + L-Glutamate + 3 H+ + GMP  (cytosol)
   Genes: bdu:BDU_1142 or bre:BRE_1108

24. ADENYLOSUCCINATE-SYNTHASE-RXN (rxn27686_c), EC 6.3.4.4
   GTP + L-Aspartate + IMP → Phosphate + GDP + 2 H+ + Adenylosuccinate  (cytosol)
   Genes: bre:BRE_423

25. Adenylate Cyclase, Nucleus (rxn35429_c), EC 4.6.1.1
   ATP → cAMP + PPi + H+  (cytosol)
   Genes: bof:FQV39_14950 or bdu:BDU_726 or dwd:DSCW_13720 or apm:HIMB5_00008340 or sulr:B649_05835 or slr:L21SP2_2607

26. Adenosine 3',5'-Phosphate 5'-Nucleotidohydrolase, Nucleus (rxn35432_c), EC 3.1.4.17, 3.1.4.53
   H2O + cAMP → AMP + H+  (cytosol)
   Genes: ccoh:SAMEA4530647_0482

27. Guanylate Cyclase, Nucleus (rxn35443_c), EC 4.6.1.1, 4.6.1.2
   GTP → cGMP + PPi + H+  (cytosol)
   Genes: bof:FQV39_14950 or bdu:BDU_726 or dwd:DSCW_13720 or apm:HIMB5_00008340 or sulr:B649_05835 or slr:L21SP2_2607

28. Hypoxanthine Phosphoribosyltransferase (rxn32969_c), EC 2.4.2.8
   HYXN + PRPP → IMP + PPi + H+  (cytosol)
   Genes: bre:BRE_422

29. ADENPRIBOSYLTRAN-RXN (rxn38024_c), EC 2.4.2.7, 2.4.2.8
   Adenine + PRPP → PPi + AMP + H+  (cytosol)
   Genes: bre:BRE_422 or syf:Synpcc7942_2454 or bre:BRE_785

30. Diphosphate 5-Phospho-Alpha-D-Ribosyltransferase (rxn32386_c), EC 2.4.2.22, 2.4.2.7, 2.4.2.8
   Guanine + PRPP → PPi + H+ + GMP  (cytosol)
   Genes: bre:BRE_422 or syf:Synpcc7942_2454 or cco:CCC13826_1485 or bre:BRE_785

31. Xmp:Pyrophosphate Phosphoribosyltransferase (rxn33365_c), EC 2.4.2.22, 2.4.2.8
   XAN + PRPP → PPi + H+ + XMP  (cytosol)
   Genes: bre:BRE_422 or cco:CCC13826_1485

32. ATP:carbamate phosphotransferase (rxn37674_c), EC 2.7.2.2
   ADP + 2 H+ + Carbamoylphosphate → ATP + CO2 + NH3  (cytosol)
   Genes: bdu:BDU_857 or bcw:Q7M_864

33. Sulfate Adenylyltransferase (rxn33490_c), EC 2.7.7.4
   APS + PPi → Sulfate + ATP  (cytosol)
   Genes: paco:AACT_2993 or aol:S58_11700 or rpd:RPD_1153 or ahu:A6A40_03165 or aar:Acear_2132

34. XTP pyrophosphohydrolase (rxn01962_c), EC 3.6.1.-, 3.6.1.19, 3.6.1.66
   XTP + H2O → PPi + 2 H+ + XMP  (cytosol)
   Genes: bre:BRE_247

35. GTP diphosphohydrolase (diphosphate-forming) (rxn33568_c), EC 3.6.1.19, 3.6.1.8
   H2O + GTP → PPi + 2 H+ + GMP  (cytosol)
   Genes: bre:BRE_247

36. Adenylylsulfate Kinase (rxn27688_c), EC 2.7.1.25
   ATP + APS ⇌ 3-phosphoadenylylsulfate + ADP + H+  (cytosol)
   Genes: aol:S58_11700 or rpd:RPD_1153 or ahu:A6A40_03165 or aar:Acear_2132

37. ATP:deoxyadenosine 5'-phosphotransferase (rxn01508_c), EC 2.7.1.76
   Deoxyadenosine + ATP ⇌ ADP + H+ + dAMP  (cytosol)
   Genes: bre:BRE_238

38. ADENOSINE-KINASE-RXN (rxn38020_c), EC 2.7.1.20, 2.7.1.74
   Adenosine + ATP → ADP + AMP + H+  (cytosol)
   Genes: bre:BRE_238

39. Gtp Diphosphokinase (rxn33193_c), EC 2.7.6.5
   ATP + GTP ⇌ AMP + 2 H+ + Guanosine 5'-triphosphate,3'-diphosphate  (cytosol)
   Genes: bre:BRE_195

40. Guanosine-5'-Triphosphate,3'-Diphosphate Pyrophosphatase (rxn33412_c), EC 3.6.1.11, 3.6.1.40
   Guanosine 5'-triphosphate,3'-diphosphate + H2O → Guanosine 3',5'-bis(diphosphate) + Phosphate + H+  (cytosol)
   Genes: tcm:HL41_06670

41. Guanosine-3',5'-bis(diphosphate) 3'-pyrophosphohydrolase (rxn33062_c), EC 3.1.7.2
   H2O + Guanosine 3',5'-bis(diphosphate) → PPi + GDP  (cytosol)
   Genes: bre:BRE_195

42. Polyribonucleotide:Phosphate Guanylyltransferase (rxn05844_c), EC 2.7.7.8
   Phosphate → GDP  (cytosol)
   Genes: bre:BRE_816

43. Polyribonucleotide:Phosphate Adenylyltransferase (rxn05842_c), EC 2.7.7.8
   Phosphate → ADP  (cytosol)
   Genes: bre:BRE_816

44. 3.6.4.9-RXN (rxn38233_c), EC 3.6.1.15, 3.6.1.3, 3.6.1.5
   H2O + ATP → ADP + Phosphate + H+  (cytosol)
   Genes: ges:VT84_08615

45. 1-(5'-Phosphoribosyl)-5-Amino-4-Imidazolecarboxamide:Pyrophosphate Phosphoribosyltransferase (rxn03039_c), EC 2.4.2.7
   5-Amino-4-imidazolecarboxyamide + PRPP → AICAR + PPi + H+  (cytosol)
   Genes: syf:Synpcc7942_2454 or bre:BRE_785

46. ATP:IDP phosphotransferase (rxn33573_c), EC 2.7.4.6
   ATP + IDP ⇌ ADP + ITP  (cytosol)
   Genes: bre:BRE_469

47. Inosine 5'-triphosphate pyrophosphohydrolase (rxn32148_c), EC 3.6.1.-, 3.6.1.19, 3.6.1.8
   ITP + H2O → PPi + 2 H+ + IMP  (cytosol)
   Genes: bre:BRE_247

48. ATP:ADP phosphatransferase (rxn14393_c)
   →
   Genes: bre:BRE_469 Closed in the default model.

49. Gdp Phosphotransferase (rxn33024_c), EC 2.7.4.6
   ATP + GDP ⇌ ADP + GTP  (cytosol)
   Genes: bre:BRE_469

50. Atp:Didp Phosphotransferase (rxn02517_c), EC 2.7.4.6
   dIDP + ATP ⇌ dITP + ADP  (cytosol)
   Genes: bre:BRE_469

51. 2'-Deoxyinosine-5'-triphosphate pyrophosphohydrolase (rxn02518_c), EC 3.6.1.-, 3.6.1.19
   dITP + H2O → dIMP + PPi + 2 H+  (cytosol)
   Genes: bre:BRE_247

52. APS:ATP adenylyltransferase (rxn35431_c), EC 2.7.7.53
   ATP + APS → AppppA + Sulfate + H+  (cytosol)
   Genes: mdu:MDUV_43190

53. ADP:ATP adenylyltransferase (rxn35428_c), EC 2.7.7.53
   ATP + ADP → Phosphate + H+ + AppppA  (cytosol)
   Genes: mdu:MDUV_43190